Pathway: Metabolic pathways - Rhodococcus sp. WB1 (part 5 of 9)
KEGG pathway rhow01100
Organism: Rhodococcus sp. WB1 (Prokaryotes > Bacteria > Actinomycetota > Rhodococcus)
Projected from a reference pathway through KEGG orthologs, so not all of it need apply to this organism.

[Leucine degradation, leucine => acetoacetate + acetyl-CoA (module M00036, partly present)]
2. 4-Methyl-2-oxopentanoate + Enzyme N6-(lipoyl)lysine => [Dihydrolipoyllysine-residue (2-methylpropanoyl)transferase] S-(3-methylbutanoyl)dihydrolipoyllysine. 4-Methyl-2-oxopentanoate + Thiamin diphosphate <=> 3-Methyl-1-hydroxybutyl-ThPP + CO2 (R07601, EC 1.2.4.4). Catalysed by 2-oxoisovalerate dehydrogenase E1 component subunit alpha: A4U64_14665; 2-oxoisovalerate dehydrogenase E1 component subunit beta: A4U64_14670; 2-oxoisovalerate dehydrogenase E1 component: A4U64_02180, A4U64_27120. Then: 3-Methyl-1-hydroxybutyl-ThPP + Enzyme N6-(lipoyl)lysine <=> [Dihydrolipoyllysine-residue (2-methylpropanoyl)transferase] S-(3-methylbutanoyl)dihydrolipoyllysine + Thiamin diphosphate (R07602, EC 1.2.4.4). Catalysed by 2-oxoisovalerate dehydrogenase E1 component subunit alpha: A4U64_14665; 2-oxoisovalerate dehydrogenase E1 component subunit beta: A4U64_14670; 2-oxoisovalerate dehydrogenase E1 component: A4U64_02180, A4U64_27120.
3. [Dihydrolipoyllysine-residue (2-methylpropanoyl)transferase] S-(3-methylbutanoyl)dihydrolipoyllysine <=> 3-Methylbutanoyl-CoA + Enzyme N6-(dihydrolipoyl)lysine. 3-Methylbutanoyl-CoA + Enzyme N6-(dihydrolipoyl)lysine <=> CoA + [Dihydrolipoyllysine-residue (2-methylpropanoyl)transferase] S-(3-methylbutanoyl)dihydrolipoyllysine (R04097, EC 2.3.1.168). Catalysed by 2-oxoisovalerate dehydrogenase E2 component (dihydrolipoyl transacylase): A4U64_14675.
4. Enzyme N6-(dihydrolipoyl)lysine <=> Enzyme N6-(lipoyl)lysine. Reaction R07618 (A4U64_02365, A4U64_04855), as in step 6 of module M00009.
5. From the product of step 3: 3-Methylbutanoyl-CoA <=> 3-Methylcrotonyl-CoA. 3-Methylbutanoyl-CoA + FAD <=> 3-Methylcrotonyl-CoA + FADH2 (R04095, EC 1.3.8.7). Catalysed by acyl-CoA dehydrogenase: A4U64_00560, A4U64_00815, A4U64_00945, A4U64_01655, A4U64_01675, A4U64_02755, A4U64_05915, A4U64_07880, A4U64_16785, A4U64_17355, A4U64_22485, A4U64_22560, A4U64_23505, A4U64_25190, A4U64_26355, A4U64_26460.
6. 3-Methylcrotonyl-CoA <=> 3-Methylglutaconyl-CoA. ATP + 3-Methylcrotonyl-CoA + HCO3- <=> ADP + Orthophosphate + 3-Methylglutaconyl-CoA (R04138, EC 6.4.1.4). Catalysed by 3-methylcrotonyl-CoA carboxylase alpha subunit: A4U64_06365; 3-methylcrotonyl-CoA carboxylase beta subunit: A4U64_06360.
7. 3-Methylglutaconyl-CoA <=> (S)-3-Hydroxy-3-methylglutaryl-CoA. Reaction R02085. No gene is listed for this step.
8. (S)-3-Hydroxy-3-methylglutaryl-CoA <=> Acetoacetate. (S)-3-Hydroxy-3-methylglutaryl-CoA <=> Acetyl-CoA + Acetoacetate (R01360, EC 4.1.3.4). Catalysed by hydroxymethylglutaryl-CoA lyase: A4U64_15725.

[Menaquinone biosynthesis, chorismate (+ polyprenyl-PP) => menaquinol (module M00116, partly present)]
1. Chorismate <=> Isochorismate (R01717, EC 5.4.4.2). Catalysed by isochorismate synthase: A4U64_02080, A4U64_19820.
2. Isochorismate <=> 2-Succinyl-5-enolpyruvyl-6-hydroxy-3-cyclohexene-1-carboxylate. Isochorismate + 2-Oxoglutarate <=> 2-Succinyl-5-enolpyruvyl-6-hydroxy-3-cyclohexene-1-carboxylate + CO2 (R08165, EC 2.2.1.9). Catalysed by 2-succinyl-5-enolpyruvyl-6-hydroxy-3-cyclohexene-1-carboxylate synthase: A4U64_05655.
3. 2-Succinyl-5-enolpyruvyl-6-hydroxy-3-cyclohexene-1-carboxylate <=> (1R,6R)-6-Hydroxy-2-succinylcyclohexa-2,4-diene-1-carboxylate. Reaction R08166. No gene is listed for this step.
4. (1R,6R)-6-Hydroxy-2-succinylcyclohexa-2,4-diene-1-carboxylate <=> 2-Succinylbenzoate. 2-Succinylbenzoate + H2O <=> (1R,6R)-6-Hydroxy-2-succinylcyclohexa-2,4-diene-1-carboxylate (R04031, EC 4.2.1.113). Catalysed by o-succinylbenzoate synthase: A4U64_05635.
5. 2-Succinylbenzoate <=> 2-Succinylbenzoyl-CoA. ATP + 2-Succinylbenzoate + CoA <=> AMP + Diphosphate + 2-Succinylbenzoyl-CoA (R04030, EC 6.2.1.26). Catalysed by o-succinylbenzoate---CoA ligase: A4U64_05565.
6. 2-Succinylbenzoyl-CoA <=> 1,4-Dihydroxy-2-naphthoyl-CoA. 2-Succinylbenzoyl-CoA <=> 1,4-Dihydroxy-2-naphthoyl-CoA + H2O (R07263, EC 4.1.3.36). Catalysed by naphthoate synthase: A4U64_03235, A4U64_05625, A4U64_18105.
7. 1,4-Dihydroxy-2-naphthoyl-CoA <=> 1,4-Dihydroxy-2-naphthoate. 1,4-Dihydroxy-2-naphthoyl-CoA + H2O <=> 1,4-Dihydroxy-2-naphthoate + CoA (R07262, EC 3.1.2.28). Catalysed by 1,4-dihydroxy-2-naphthoyl-CoA hydrolase: A4U64_10785.
8. 1,4-Dihydroxy-2-naphthoate + all-trans-Polyprenyl diphosphate <=> Demethylmenaquinol. all-trans-Polyprenyl diphosphate + 1,4-Dihydroxy-2-naphthoate <=> Demethylmenaquinol + Diphosphate + CO2 (R10757, EC 2.5.1.74). Catalysed by 1,4-dihydroxy-2-naphthoate polyprenyltransferase: A4U64_05560.
9. Demethylmenaquinol <=> Menaquinol. Demethylmenaquinol + S-Adenosyl-L-methionine <=> Menaquinol + S-Adenosyl-L-homocysteine (R09736, EC 2.1.1.163). Catalysed by demethylmenaquinone methyltransferase / 2-methoxy-6-polyprenyl-1,4-benzoquinol methylase: A4U64_05670.

[De novo pyrimidine biosynthesis, glutamine (+ PRPP) => UMP (module M00051, partly present)]
1. L-Glutamine <=> Carbamoyl phosphate. 2 ATP + L-Glutamine + HCO3- + H2O <=> 2 ADP + Orthophosphate + L-Glutamate + Carbamoyl phosphate (R00575, EC 6.3.5.5). Catalysed by carbamoyl-phosphate synthase large subunit: A4U64_11725; carbamoyl-phosphate synthase small subunit: A4U64_11730.
2. Carbamoyl phosphate <=> N-Carbamoyl-L-aspartate. Carbamoyl phosphate + L-Aspartate <=> Orthophosphate + N-Carbamoyl-L-aspartate (R01397, EC 2.1.3.2). Catalysed by aspartate carbamoyltransferase catalytic subunit: A4U64_11745.
3. N-Carbamoyl-L-aspartate <=> (S)-Dihydroorotate. (S)-Dihydroorotate + H2O <=> N-Carbamoyl-L-aspartate (R01993, EC 3.5.2.3). Catalysed by dihydroorotase: pyrC (A4U64_11740).
4. (S)-Dihydroorotate <=> Orotate. (S)-Dihydroorotate + Fumarate <=> Orotate + Succinate (R01867, EC 1.3.98.1). Catalysed by dihydroorotate dehydrogenase (fumarate): A4U64_01015. Alternatively: (S)-Dihydroorotate + Quinone <=> Orotate + Hydroquinone (R01868, EC 1.3.5.2). Catalysed by dihydroorotate dehydrogenase: A4U64_11280.
5. Orotate + 5-Phospho-alpha-D-ribose 1-diphosphate <=> Orotidine 5'-phosphate. Orotidine 5'-phosphate + Diphosphate <=> Orotate + 5-Phospho-alpha-D-ribose 1-diphosphate (R01870, EC 2.4.2.10). Catalysed by orotate phosphoribosyltransferase: A4U64_04080.
6. Orotidine 5'-phosphate <=> UMP. Orotidine 5'-phosphate <=> UMP + CO2 (R00965, EC 4.1.1.23). Catalysed by orotidine-5'-phosphate decarboxylase: A4U64_11720.

[Tryptophan biosynthesis, chorismate => tryptophan (module M00023, partly present)]
1. Chorismate <=> Anthranilate. Chorismate + Ammonia <=> Anthranilate + Pyruvate + H2O (R00985, EC 4.1.3.27). Catalysed by anthranilate synthase component I: A4U64_09910. Alternatively: Chorismate + L-Glutamine <=> Anthranilate + Pyruvate + L-Glutamate (R00986, EC 4.1.3.27). Catalysed by anthranilate synthase component I: A4U64_09910.
2. Anthranilate <=> N-(5-Phospho-D-ribosyl)anthranilate. N-(5-Phospho-D-ribosyl)anthranilate + Diphosphate <=> Anthranilate + 5-Phospho-alpha-D-ribose 1-diphosphate (R01073, EC 2.4.2.18). Catalysed by anthranilate phosphoribosyltransferase: A4U64_09205.
3. N-(5-Phospho-D-ribosyl)anthranilate <=> 1-(2-Carboxyphenylamino)-1-deoxy-D-ribulose 5-phosphate (R03509, EC 5.3.1.24). Catalysed by phosphoribosyl isomerase A: A4U64_09860.
4. 1-(2-Carboxyphenylamino)-1-deoxy-D-ribulose 5-phosphate <=> Indoleglycerol phosphate. 1-(2-Carboxyphenylamino)-1-deoxy-D-ribulose 5-phosphate <=> Indoleglycerol phosphate + CO2 + H2O (R03508, EC 4.1.1.48). Catalysed by indole-3-glycerol phosphate synthase: A4U64_09920.
5. Indoleglycerol phosphate <=> L-Tryptophan. L-Serine + Indoleglycerol phosphate <=> L-Tryptophan + D-Glyceraldehyde 3-phosphate + H2O (R02722, EC 4.2.1.20). Catalysed by tryptophan synthase alpha chain: A4U64_09930; tryptophan synthase beta chain: A4U64_09925; tryptophan synthase beta chain: A4U64_15870.

[F420 biosynthesis, archaea (module M00378, partly present)]
1. 5-Amino-6-(1-D-ribitylamino)uracil <=> 5-Amino-5-(4-hydroxybenzyl)-6-(D-ribitylimino)-5,6-dihydrouracil. 5-Amino-6-(1-D-ribitylamino)uracil + L-Tyrosine + S-Adenosyl-L-methionine <=> 5-Amino-5-(4-hydroxybenzyl)-6-(D-ribitylimino)-5,6-dihydrouracil + Iminoglycine + L-Methionine + 5'-Deoxyadenosine (R12161, EC 2.5.1.147). Catalysed by FO synthase: fbiC (A4U64_16265).
2. 5-Amino-5-(4-hydroxybenzyl)-6-(D-ribitylimino)-5,6-dihydrouracil <=> 7,8-Didemethyl-8-hydroxy-5-deazariboflavin. 5-Amino-5-(4-hydroxybenzyl)-6-(D-ribitylimino)-5,6-dihydrouracil + S-Adenosyl-L-methionine <=> 7,8-Didemethyl-8-hydroxy-5-deazariboflavin + Ammonia + L-Methionine + 5'-Deoxyadenosine (R12162, EC 4.3.1.32). Catalysed by FO synthase: fbiC.
3. New starting compound: (2S)-2-Phospholactate <=> (2S)-Lactyl-2-diphospho-5'-guanosine. (2S)-2-Phospholactate + GTP <=> (2S)-Lactyl-2-diphospho-5'-guanosine + Diphosphate (R09397, EC 2.7.7.68). Catalysed by 2-phospho-L-lactate/phosphoenolpyruvate guanylyltransferase: A4U64_08455.
4. (2S)-Lactyl-2-diphospho-5'-guanosine + 7,8-Didemethyl-8-hydroxy-5-deazariboflavin <=> Coenzyme F420-0. 7,8-Didemethyl-8-hydroxy-5-deazariboflavin + (2S)-Lactyl-2-diphospho-5'-guanosine <=> Coenzyme F420-0 + GMP (R09398, EC 2.7.8.28). Catalysed by LPPG:FO 2-phospho-L-lactate transferase: A4U64_07485.
5. Coenzyme F420-0 <=> Coenzyme F420-1. Coenzyme F420-0 + GTP + L-Glutamate <=> Coenzyme F420-1 + GDP + Orthophosphate (R09399, EC 6.3.2.31). Catalysed by dehydro coenzyme F420 reductase / coenzyme F420-0:L-glutamate ligase / coenzyme F420-1:gamma-L-glutamate ligase: A4U64_07480.
6. Coenzyme F420-1 <=> Coenzyme F420. Coenzyme F420-1 + GTP + L-Glutamate <=> Coenzyme F420 + GDP + Orthophosphate (R09400, EC 6.3.2.34). Catalysed by dehydro coenzyme F420 reductase / coenzyme F420-0:L-glutamate ligase / coenzyme F420-1:gamma-L-glutamate ligase: A4U64_07480.

[Xylene degradation, xylene => methylbenzoate (module M00537, partly present)]
1. p-Xylene <=> 4-Methylbenzyl alcohol. Reaction R05288. No gene is listed for this step.
2. 4-Methylbenzyl alcohol <=> p-Tolualdehyde. 4-Methylbenzyl alcohol + NAD+ <=> p-Tolualdehyde + NADH + H+ (R05282, EC 1.1.1.90). Catalysed by aryl-alcohol dehydrogenase: A4U64_22180.
3. p-Tolualdehyde <=> Toluate. p-Tolualdehyde + NADP+ + H2O <=> Toluate + NADPH + H+ (R05289, EC 1.2.1.28). Catalysed by benzaldehyde dehydrogenase (NAD): A4U64_15655.
4. New starting compound: o-Xylene <=> 2-Methylbenzyl alcohol. Reaction R05442. No gene is listed for this step.
5. 2-Methylbenzyl alcohol <=> 2-Methylbenzaldehyde. 2-Methylbenzyl alcohol + NAD+ <=> 2-Methylbenzaldehyde + NADH + H+ (R05348, EC 1.1.1.90). Catalysed by aryl-alcohol dehydrogenase: A4U64_22180.
6. 2-Methylbenzaldehyde <=> o-Toluate. 2-Methylbenzaldehyde + NADP+ + H2O <=> o-Toluate + NADPH + H+ (R05663, EC 1.2.1.28). Catalysed by benzaldehyde dehydrogenase (NAD): A4U64_15655.
7. New starting compound: m-Xylene <=> 3-Methylbenzyl alcohol. Reaction R05443. No gene is listed for this step.
8. 3-Methylbenzyl alcohol <=> 3-Methylbenzaldehyde. 3-Methylbenzyl alcohol + NAD+ <=> 3-Methylbenzaldehyde + NADH + H+ (R05347, EC 1.1.1.90). Catalysed by aryl-alcohol dehydrogenase: A4U64_22180.
9. 3-Methylbenzaldehyde <=> m-Methylbenzoate. 3-Methylbenzaldehyde + NADP+ + H2O <=> m-Methylbenzoate + NADPH + H+ (R05664, EC 1.2.1.28). Catalysed by benzaldehyde dehydrogenase (NAD): A4U64_15655.

[Thiamine biosynthesis, prokaryotes, AIR (+ DXP/glycine) => TMP/TPP (module M00895, partly present)]
1. Sulfur-carrier protein <=> Adenylyl-[sulfur-carrier protein]. Reaction R07459. No gene is listed for this step.
2. Adenylyl-[sulfur-carrier protein] <=> Thiocarboxy-[sulfur-carrier protein]. Reaction R07461. No gene is listed for this step.
3. New starting compound: Glycine <=> Iminoglycine. Glycine + Oxygen <=> Iminoglycine + Hydrogen peroxide (R07463, EC 1.4.3.19). Catalysed by glycine oxidase: A4U64_04580.
4. 1-Deoxy-D-xylulose 5-phosphate + Iminoglycine + Thiocarboxy-[sulfur-carrier protein] <=> 2-[(2R,5Z)-2-Carboxy-4-methylthiazol-5(2H)-ylidene]ethyl phosphate. 1-Deoxy-D-xylulose 5-phosphate + Iminoglycine + Thiocarboxy-[sulfur-carrier protein] <=> 2-[(2R,5Z)-2-Carboxy-4-methylthiazol-5(2H)-ylidene]ethyl phosphate + Sulfur-carrier protein + 2 H2O (R10247, EC 2.8.1.10). Catalysed by thiazole synthase: thiG (A4U64_04590).
5. 2-[(2R,5Z)-2-Carboxy-4-methylthiazol-5(2H)-ylidene]ethyl phosphate <=> 2-(2-Carboxy-4-methylthiazol-5-yl)ethyl phosphate. Reaction R09977. No gene is listed for this step.
6. New starting compound: Aminoimidazole ribotide <=> 4-Amino-2-methyl-5-(phosphooxymethyl)pyrimidine. Aminoimidazole ribotide + S-Adenosyl-L-methionine <=> 4-Amino-2-methyl-5-(phosphooxymethyl)pyrimidine + 5'-Deoxyadenosine + L-Methionine + Formate + CO (R03472, EC 4.1.99.17). Catalysed by phosphomethylpyrimidine synthase: A4U64_04635.
7. 4-Amino-2-methyl-5-(phosphooxymethyl)pyrimidine <=> 4-Amino-5-hydroxymethyl-2-methylpyrimidine diphosphate. Reaction R04509 (A4U64_04630), as in step 3 of module M00899.
8. 4-Amino-5-hydroxymethyl-2-methylpyrimidine diphosphate + 2-(2-Carboxy-4-methylthiazol-5-yl)ethyl phosphate <=> Thiamin monophosphate. 4-Amino-5-hydroxymethyl-2-methylpyrimidine diphosphate + 2-(2-Carboxy-4-methylthiazol-5-yl)ethyl phosphate <=> Thiamin monophosphate + Diphosphate + CO2 (R10712, EC 2.5.1.3). Catalysed by thiamine-phosphate pyrophosphorylase: A4U64_04575.
9. Thiamin monophosphate <=> Thiamin diphosphate. ATP + Thiamin monophosphate <=> ADP + Thiamin diphosphate (R00617, EC 2.7.4.16). Catalysed by thiamine-monophosphate kinase: A4U64_13535.

[Methylcitrate cycle (module M00982, partly present)]
1. Oxaloacetate + Propanoyl-CoA <=> 2-Methylcitrate. Reaction R00931. No gene is listed for this step.
2. 2-Methylcitrate <=> 2-Methyl-trans-aconitate. Reaction R11263. No gene is listed for this step.
3. 2-Methyl-trans-aconitate <=> (Z)-But-2-ene-1,2,3-tricarboxylate. Reaction R11264. No gene is listed for this step.
4. (Z)-But-2-ene-1,2,3-tricarboxylate <=> (2S,3R)-3-Hydroxybutane-1,2,3-tricarboxylate. (2S,3R)-3-Hydroxybutane-1,2,3-tricarboxylate <=> (Z)-But-2-ene-1,2,3-tricarboxylate + H2O (R04425, EC 4.2.1.99). Catalysed by aconitate hydratase A / 2-methylisocitrate dehydratase: A4U64_11430.
5. (2S,3R)-3-Hydroxybutane-1,2,3-tricarboxylate <=> Succinate. (2S,3R)-3-Hydroxybutane-1,2,3-tricarboxylate <=> Pyruvate + Succinate (R00409, EC 4.1.3.30). Catalysed by isocitrate/methylisocitrate lyase: A4U64_04950.
6. Succinate <=> Fumarate. Reaction R02164 (A4U64_07050, A4U64_09730, A4U64_07045, A4U64_09735, A4U64_07060, A4U64_07055), as in step 8 of module M00009.
7. Fumarate <=> (S)-Malate. Reaction R01082 (A4U64_16380, aspA), as in step 9 of module M00009.
8. (S)-Malate <=> Oxaloacetate. Reaction R00342 (A4U64_12375), as in step 10 of module M00009. Alternatively: Reaction R00361 (A4U64_13125), as in step 10 of module M00009.

[Trehalose biosynthesis, D-glucose-1P => trehalose (module M00565, partly present)]
1. D-Glucose 1-phosphate <=> ADP-glucose. Reaction R00948 (A4U64_16155), as in step 3 of module M00854.
2. ADP-glucose <=> Amylose. Reaction R02421. No gene is listed for this step.
3. Amylose <=> Starch. Reaction R02110 (A4U64_14330, A4U64_08230), as in step 5 of module M00854.
4. Starch <=> Maltodextrin. Starch + n H2O <=> (n+1) Maltodextrin (R11261, EC 3.2.1.68). Catalysed by isoamylase: A4U64_08170, A4U64_09680.
5. Maltodextrin <=> 1-alpha-D-[(1->4)-alpha-D-Glucosyl](n-1)-alpha-D-glucopyranoside (R01824, EC 5.4.99.15). Catalysed by (1->4)-alpha-D-glucan 1-alpha-D-glucosylmutase: A4U64_09675.
6. 1-alpha-D-[(1->4)-alpha-D-Glucosyl](n-1)-alpha-D-glucopyranoside <=> alpha,alpha-Trehalose. 1-alpha-D-[(1->4)-alpha-D-Glucosyl](n-1)-alpha-D-glucopyranoside + H2O <=> alpha,alpha-Trehalose + Maltodextrin (R11256, EC 3.2.1.141). Catalysed by maltooligosyltrehalose trehalohydrolase: A4U64_09580.

[Tyrosine degradation, tyrosine => homogentisate (module M00044, partly present)]
1. L-Tyrosine <=> 3-(4-Hydroxyphenyl)pyruvate. L-Tyrosine + 2-Oxoglutarate <=> 3-(4-Hydroxyphenyl)pyruvate + L-Glutamate (R00734, EC 2.6.1.9). Catalysed by histidinol-phosphate aminotransferase: A4U64_09540, A4U64_09835, A4U64_23005.
2. 3-(4-Hydroxyphenyl)pyruvate <=> Homogentisate. 3-(4-Hydroxyphenyl)pyruvate + Oxygen <=> Homogentisate + CO2 (R02521, EC 1.13.11.27). Catalysed by 4-hydroxyphenylpyruvate dioxygenase: A4U64_00520.
3. Homogentisate <=> 4-Maleylacetoacetate. Homogentisate + Oxygen <=> 4-Maleylacetoacetate (R02519, EC 1.13.11.5). Catalysed by homogentisate 1,2-dioxygenase: A4U64_00905.
4. 4-Maleylacetoacetate <=> 4-Fumarylacetoacetate. Reaction R03181. No gene is listed for this step.
5. 4-Fumarylacetoacetate <=> Acetoacetate + Fumarate. Acetoacetate + Fumarate <=> 4-Fumarylacetoacetate + H2O (R01364, EC 3.7.1.2). Catalysed by fumarylacetoacetase: A4U64_00915.

[Pantothenate biosynthesis, valine/L-aspartate => pantothenate (module M00119, partly present)]
1. L-Valine <=> 3-Methyl-2-oxobutanoic acid. Reaction R01214 (A4U64_09130), as in step 5 of module M00019.
2. 3-Methyl-2-oxobutanoic acid <=> 2-Dehydropantoate. 5,10-Methylenetetrahydrofolate + 3-Methyl-2-oxobutanoic acid + H2O <=> Tetrahydrofolate + 2-Dehydropantoate (R01226, EC 2.1.2.11). Catalysed by 3-methyl-2-oxobutanoate hydroxymethyltransferase: A4U64_09020.
3. 2-Dehydropantoate <=> (R)-Pantoate. Reaction R02472. No gene is listed for this step.
4. New starting compound: L-Aspartate <=> beta-Alanine. L-Aspartate <=> beta-Alanine + CO2 (R00489, EC 4.1.1.11, 4.1.1.15). Catalysed by aspartate 1-decarboxylase: A4U64_21300; glutamate decarboxylase: A4U64_24695.
5. (R)-Pantoate + beta-Alanine <=> Pantothenate. ATP + (R)-Pantoate + beta-Alanine <=> AMP + Diphosphate + Pantothenate (R02473, EC 6.3.2.1). Catalysed by pantoate--beta-alanine ligase: A4U64_21305.

[Biphenyl degradation, biphenyl => 2-oxopent-4-enoate + benzoate (module M00543, partly present)]
1. Biphenyl <=> cis-2,3-Dihydro-2,3-dihydroxybiphenyl. Reaction R05263 or R05264. No gene is listed for this step.
2. cis-2,3-Dihydro-2,3-dihydroxybiphenyl <=> Biphenyl-2,3-diol. cis-2,3-Dihydro-2,3-dihydroxybiphenyl + NAD+ <=> Biphenyl-2,3-diol + NADH + H+ (R05239, EC 1.3.1.56). Catalysed by cis-2,3-dihydrobiphenyl-2,3-diol dehydrogenase: A4U64_15220.
3. Biphenyl-2,3-diol <=> 2-Hydroxy-6-oxo-6-phenylhexa-2,4-dienoate. Biphenyl-2,3-diol + Oxygen <=> 2-Hydroxy-6-oxo-6-phenylhexa-2,4-dienoate (R03462, EC 1.13.11.39). Catalysed by biphenyl-2,3-diol 1,2-dioxygenase: A4U64_15240.
4. 2-Hydroxy-6-oxo-6-phenylhexa-2,4-dienoate <=> 2-Hydroxy-2,4-pentadienoate + Benzoate. Reaction R02606. No gene is listed for this step.
5. New starting compound: 4-Chlorobiphenyl <=> cis-2,3-Dihydro-2,3-dihydroxy-4'-chlorobiphenyl. Reaction R05261 or R05262. No gene is listed for this step.
6. cis-2,3-Dihydro-2,3-dihydroxy-4'-chlorobiphenyl <=> 2,3-Dihydroxy-4'-chlorobiphenyl. cis-2,3-Dihydro-2,3-dihydroxy-4'-chlorobiphenyl + NAD+ <=> 2,3-Dihydroxy-4'-chlorobiphenyl + NADH + H+ (R05241, EC 1.3.1.56). Catalysed by cis-2,3-dihydrobiphenyl-2,3-diol dehydrogenase: A4U64_15220.
7. 2,3-Dihydroxy-4'-chlorobiphenyl <=> 2-Hydroxy-6-oxo-6-(4'-chlorophenyl)-hexa-2,4-dienoate. 2,3-Dihydroxy-4'-chlorobiphenyl + Oxygen <=> 2-Hydroxy-6-oxo-6-(4'-chlorophenyl)-hexa-2,4-dienoate (R05245, EC 1.13.11.39). Catalysed by biphenyl-2,3-diol 1,2-dioxygenase: A4U64_15240.
8. 2-Hydroxy-6-oxo-6-(4'-chlorophenyl)-hexa-2,4-dienoate <=> 2-Hydroxy-2,4-pentadienoate + 4-Chlorobenzoate. Reaction R05359. No gene is listed for this step.

[Molybdenum cofactor biosynthesis, GTP => molybdenum cofactor (module M00880, partly present)]
1. GTP <=> (8S)-3',8-Cyclo-7,8-dihydroguanosine 5'-triphosphate. GTP + S-Adenosyl-L-methionine + Reduced acceptor <=> (8S)-3',8-Cyclo-7,8-dihydroguanosine 5'-triphosphate + 5'-Deoxyadenosine + L-Methionine + Acceptor (R09394, EC 4.1.99.22). Catalysed by GTP 3',8-cyclase: A4U64_08065.
2. (8S)-3',8-Cyclo-7,8-dihydroguanosine 5'-triphosphate <=> Precursor Z. (8S)-3',8-Cyclo-7,8-dihydroguanosine 5'-triphosphate + H2O <=> Precursor Z + Diphosphate (R11372, EC 4.6.1.17). Catalysed by cyclic pyranopterin monophosphate synthase: A4U64_08055.
3. Precursor Z <=> Molybdopterin. Precursor Z + 2 Thiocarboxy-[sulfur-carrier protein] <=> Molybdopterin + 2 Sulfur-carrier protein (R09395, EC 2.8.1.12). Catalysed by molybdopterin synthase catalytic subunit: A4U64_08050.
4. Molybdopterin <=> Adenylated molybdopterin. Reaction R09726. No gene is listed for this step.
5. Adenylated molybdopterin <=> Molybdoenzyme molybdenum cofactor. Adenylated molybdopterin + Molybdate <=> Molybdoenzyme molybdenum cofactor + AMP + H2O (R09735, EC 2.10.1.1). Catalysed by molybdopterin molybdotransferase: A4U64_08060, A4U64_17565.

[Ergothioneine biosynthesis, bacteria, histidine => ergothioneine (module M01062, partly present)]
1. L-Glutamate + L-Cysteine <=> gamma-L-Glutamyl-L-cysteine. ATP + L-Glutamate + L-Cysteine <=> ADP + Orthophosphate + gamma-L-Glutamyl-L-cysteine (R00894, EC 6.3.2.2). Catalysed by glutamate---cysteine ligase: A4U64_17280; glutamate---cysteine ligase / carboxylate-amine ligase: A4U64_01145, A4U64_04675, A4U64_11950, A4U64_18290.
2. New starting compound: L-Histidine <=> Hercynine. L-Histidine + 3 S-Adenosyl-L-methionine + H+ <=> Hercynine + 3 S-Adenosyl-L-homocysteine (R01169, EC 2.1.1.44). Catalysed by L-histidine Nalpha-methyltransferase: A4U64_17265.
3. gamma-L-Glutamyl-L-cysteine + Hercynine <=> gamma-L-Glutamyl-S-(hercyn-2-yl)-L-cysteine S-oxide. Hercynine + gamma-L-Glutamyl-L-cysteine + Oxygen <=> gamma-L-Glutamyl-S-(hercyn-2-yl)-L-cysteine S-oxide + H2O (R11013, EC 1.14.99.50). Catalysed by gamma-glutamyl hercynylcysteine S-oxide synthase: A4U64_17275.
4. gamma-L-Glutamyl-S-(hercyn-2-yl)-L-cysteine S-oxide <=> S-(Hercyn-2-yl)-L-cysteine S-oxide. gamma-L-Glutamyl-S-(hercyn-2-yl)-L-cysteine S-oxide + H2O <=> S-(Hercyn-2-yl)-L-cysteine S-oxide + L-Glutamate (R11021, EC 3.5.1.118). Catalysed by gamma-glutamyl hercynylcysteine S-oxide hydrolase: A4U64_17270.
5. S-(Hercyn-2-yl)-L-cysteine S-oxide <=> Ergothioneine. Reaction R11023. No gene is listed for this step.

[Phenylalanine biosynthesis, chorismate => phenylpyruvate => phenylalanine (module M00024, partly present)]
1. Chorismate <=> Prephenate (R01715, EC 5.4.99.5). Catalysed by chorismate mutase: A4U64_09525, A4U64_09620, A4U64_09660, A4U64_14875, A4U64_17790.
2. Prephenate <=> Phenylpyruvate. Prephenate <=> Phenylpyruvate + H2O + CO2 (R01373, EC 4.2.1.51). Catalysed by prephenate dehydratase: A4U64_23780.
3. Phenylpyruvate <=> L-Phenylalanine. L-Phenylalanine + 2-Oxoglutarate <=> Phenylpyruvate + L-Glutamate (R00694, EC 2.6.1.9). Catalysed by histidinol-phosphate aminotransferase: A4U64_09540, A4U64_09835, A4U64_23005.

[C1-unit interconversion, prokaryotes (module M00140, partly present)]
1. Tetrahydrofolate <=> 5,10-Methylenetetrahydrofolate. 5,10-Methylenetetrahydrofolate + Glycine + H2O <=> Tetrahydrofolate + L-Serine (R00945, EC 2.1.2.1). Catalysed by glycine hydroxymethyltransferase: A4U64_16825.
2. 5,10-Methylenetetrahydrofolate <=> 5,10-Methenyltetrahydrofolate. 5,10-Methylenetetrahydrofolate + NADP+ <=> 5,10-Methenyltetrahydrofolate + NADPH (R01220, EC 1.5.1.5). Catalysed by methylenetetrahydrofolate dehydrogenase (NADP+) / methenyltetrahydrofolate cyclohydrolase: A4U64_06990.
3. 5,10-Methenyltetrahydrofolate <=> 10-Formyltetrahydrofolate. 5,10-Methenyltetrahydrofolate + H2O <=> 10-Formyltetrahydrofolate + H+ (R01655, EC 3.5.4.9). Catalysed by methylenetetrahydrofolate dehydrogenase (NADP+) / methenyltetrahydrofolate cyclohydrolase: A4U64_06990.
4. 10-Formyltetrahydrofolate <=> Tetrahydrofolate. Reaction R00943. No gene is listed for this step.

[Isoleucine biosynthesis, pyruvate => 2-oxobutanoate (module M00535, partly present)]
1. Pyruvate <=> (R)-2-Methylmalate. Reaction R07399. No gene is listed for this step.
2. (R)-2-Methylmalate <=> 2-Methylmaleate. (R)-2-Methylmalate <=> 2-Methylmaleate + H2O (R03896, EC 4.2.1.35). Catalysed by 3-isopropylmalate/(R)-2-methylmalate dehydratase large subunit: A4U64_08430, A4U64_24050; 3-isopropylmalate/(R)-2-methylmalate dehydratase small subunit: A4U64_08435, A4U64_24055.
3. 2-Methylmaleate <=> D-erythro-3-Methylmalate. 2-Methylmaleate + H2O <=> D-erythro-3-Methylmalate (R03898, EC 4.2.1.35). Catalysed by 3-isopropylmalate/(R)-2-methylmalate dehydratase large subunit: A4U64_08430, A4U64_24050; 3-isopropylmalate/(R)-2-methylmalate dehydratase small subunit: A4U64_08435, A4U64_24055.
4. D-erythro-3-Methylmalate <=> 2-Oxobutanoate. 2-Oxobutanoate + CO2 + NADH + H+ <=> D-erythro-3-Methylmalate + NAD+ (R00994, EC 1.1.1.85). Catalysed by 3-isopropylmalate dehydrogenase: A4U64_08385, A4U64_10120.

[Benzoate degradation, cyclohexanecarboxylic acid =>pimeloyl-CoA (module M00540, partly present)]
1. Cyclohexane-1-carboxylate <=> Cyclohexane-1-carbonyl-CoA. Reaction R05620. No gene is listed for this step.
2. Cyclohexane-1-carbonyl-CoA <=> Cyclohex-1-ene-1-carbonyl-CoA. Cyclohexane-1-carbonyl-CoA + Acceptor <=> Cyclohex-1-ene-1-carbonyl-CoA + Reduced acceptor (R05619, EC 1.3.-.-). Catalysed by cyclohexanecarboxyl-CoA dehydrogenase: A4U64_15675.
3. Cyclohex-1-ene-1-carbonyl-CoA <=> 2-Hydroxycyclohexane-1-carbonyl-CoA. Reaction R05600. No gene is listed for this step.
4. 2-Hydroxycyclohexane-1-carbonyl-CoA <=> 2-Oxocyclohexane-1-carbonyl-CoA. 2-Hydroxycyclohexane-1-carbonyl-CoA + NAD+ <=> 2-Oxocyclohexane-1-carbonyl-CoA + NADH + H+ (R05582, EC 1.1.1.-). Catalysed by 2-hydroxycyclohexanecarboxyl-CoA dehydrogenase: A4U64_18110.
5. 2-Oxocyclohexane-1-carbonyl-CoA <=> Pimeloyl-CoA. 2-Oxocyclohexane-1-carbonyl-CoA + H2O <=> Pimeloyl-CoA (R05592, EC 3.1.2.-). Catalysed by 2-ketocyclohexanecarboxyl-CoA hydrolase: A4U64_26550.

[Betaine degradation, bacteria, betaine => pyruvate (module M00975, partly present)]
1. Betaine <=> N,N-Dimethylglycine. Reaction R13016. No gene is listed for this step.
2. N,N-Dimethylglycine <=> Sarcosine. Reaction R01564 or R01565 or R13028. No gene is listed for this step.
3. Sarcosine <=> Glycine. Sarcosine + H2O + Oxygen <=> Glycine + Formaldehyde + Hydrogen peroxide (R00610, EC 1.5.3.1). Catalysed by sarcosine oxidase: A4U64_25470.
4. Glycine <=> L-Serine. Reaction R00945 (A4U64_16825), as in step 1 of module M00140.
5. L-Serine <=> Pyruvate. L-Serine <=> Pyruvate + Ammonia (R00220, EC 4.3.1.19). Catalysed by threonine dehydratase: A4U64_09565.

[Guanine ribonucleotide degradation, GMP => Urate (module M00959, partly present)]
1. GMP <=> Guanosine. GMP + H2O <=> Guanosine + Orthophosphate (R01227, EC 3.1.3.5). Catalysed by 5'-nucleotidase: A4U64_23010; 5'-nucleotidase: A4U64_04460; 5'/3'-nucleotidase: A4U64_05040.
2. Guanosine <=> Guanine. Guanosine + Orthophosphate <=> Guanine + alpha-D-Ribose 1-phosphate (R02147, EC 2.4.2.1). Catalysed by purine-nucleoside phosphorylase: A4U64_07160; purine-nucleoside/S-methyl-5'-thioadenosine phosphorylase / adenosine deaminase: A4U64_09415.
3. Guanine <=> Xanthine. Reaction R01676. No gene is listed for this step.
4. Xanthine <=> Urate. Reaction R02103 (A4U64_08115, A4U64_08110, A4U64_08105), as in step 1 of module M00546.

[Toluene degradation, toluene => benzoate (module M00538, partly present)]
1. Toluene <=> Benzyl alcohol. Reaction R02550. No gene is listed for this step.
2. Benzyl alcohol <=> Benzaldehyde. Benzyl alcohol + NAD+ <=> Benzaldehyde + NADH + H+ (R01763, EC 1.1.1.90). Catalysed by aryl-alcohol dehydrogenase: A4U64_22180.
3. Benzaldehyde <=> Benzoate. Benzaldehyde + NAD+ + H2O <=> Benzoate + NADH + H+ (R01419, EC 1.2.1.28). Catalysed by benzaldehyde dehydrogenase (NAD): A4U64_15655.

[Glycogen degradation, glycogen => glucose-6P (module M00855, partly present)]
1. Starch <=> D-Glucose 1-phosphate. Starch + Orthophosphate <=> Amylose + D-Glucose 1-phosphate (R02111, EC 2.4.1.1). Catalysed by glycogen phosphorylase: A4U64_14320; 4-alpha-glucanotransferase: A4U64_14840.
2. D-Glucose 1-phosphate <=> D-Glucose 6-phosphate (R08639, EC 5.4.2.2). Catalysed by phosphoglucomutase: A4U64_07945.

[Zeaxanthin biosynthesis, lycopene => beta-carotene => zeaxanthin (module M01045, partly present)]
1. Lycopene <=> gamma-Carotene (R05341, EC 5.5.1.19). Catalysed by lycopene beta-cyclase: A4U64_11455, A4U64_13680.
2. gamma-Carotene <=> beta-Carotene (R03824, EC 5.5.1.19). Catalysed by lycopene beta-cyclase: A4U64_11455, A4U64_13680.
3. beta-Carotene => beta-Cryptoxanthin. Reaction R07558. No gene is listed for this step.
4. beta-Cryptoxanthin => Zeaxanthin. Reaction R07559. No gene is listed for this step.

[Further reactions]
* (25R)-3alpha,7alpha,12alpha-Trihydroxy-5beta-cholestan-26-oyl-CoA <=> (25S)-3alpha,7alpha,12alpha-Trihydroxy-5beta-cholestan-26-oyl-CoA (R08734, EC 5.1.99.4). Catalysed by alpha-methylacyl-CoA racemase: A4U64_04375, A4U64_15660, A4U64_22550.
* (25R)-3alpha,7alpha-Dihydroxy-5beta-cholestanoyl-CoA <=> (25S)-3alpha,7alpha-Dihydroxy-5beta-cholestanoyl-CoA (R08739, EC 5.1.99.4). Catalysed by alpha-methylacyl-CoA racemase: A4U64_04375, A4U64_15660, A4U64_22550.
* Obtusifoliol <=> 4alpha-Methyl-5alpha-ergosta-8,14,24(28)-trien-3beta-ol. Obtusifoliol + 3 [Reduced NADPH---hemoprotein reductase] + 3 Oxygen <=> 4alpha-Methyl-5alpha-ergosta-8,14,24(28)-trien-3beta-ol + Formate + 3 [Oxidized NADPH---hemoprotein reductase] + 4 H2O (R05731, EC 1.14.14.154). Catalysed by sterol 14alpha-demethylase: A4U64_18825.
* 3-Hydroxypropionyl-CoA <=> Propenoyl-CoA. 3-Hydroxypropionyl-CoA <=> Propenoyl-CoA + H2O (R03045, EC 4.2.1.17). Catalysed by enoyl-CoA hydratase: A4U64_08185, A4U64_14595; 3-hydroxyacyl-CoA dehydrogenase / enoyl-CoA hydratase / 3-hydroxybutyryl-CoA epimerase: A4U64_22255.
* Propenoyl-CoA <=> Propanoyl-CoA. Propanoyl-CoA + NADP+ <=> Propenoyl-CoA + NADPH + H+ (R00919, EC 1.3.1.-). Catalysed by acrylyl-CoA reductase (NADPH): A4U64_00965.
* 2-Methylfumaryl-CoA <=> 3-Methylfumaryl-CoA (R09283, EC 5.4.1.3). Catalysed by 2-methylfumaryl-CoA isomerase: A4U64_25950, A4U64_26150.
* Lanosterol <=> 4,4-Dimethyl-5alpha-cholesta-8,14,24-trien-3beta-ol. Lanosterol + 3 [Reduced NADPH---hemoprotein reductase] + 3 Oxygen <=> 4,4-Dimethyl-5alpha-cholesta-8,14,24-trien-3beta-ol + Formate + 3 [Oxidized NADPH---hemoprotein reductase] + 4 H2O (R05640, EC 1.14.14.154). Catalysed by sterol 14alpha-demethylase: A4U64_18825.
* OPC8-CoA <=> trans-2-Enoyl-OPC8-CoA. OPC8-CoA + FAD <=> trans-2-Enoyl-OPC8-CoA + FADH2 (R07888, EC 1.3.3.6). Catalysed by acyl-CoA oxidase: A4U64_05475.
* 3-Oxo-OPC8-CoA <=> OPC6-CoA. OPC6-CoA + Acetyl-CoA <=> CoA + 3-Oxo-OPC8-CoA (R07891, EC 2.3.1.16). Catalysed by acetyl-CoA acyltransferase: A4U64_02530, A4U64_12415, A4U64_14655, A4U64_20650, A4U64_20730, A4U64_22500, A4U64_22600, A4U64_23750, A4U64_25960, A4U64_26325.
* OPC6-CoA <=> trans-2-Enoyl-OPC6-CoA. OPC6-CoA + FAD <=> trans-2-Enoyl-OPC6-CoA + FADH2 (R07892, EC 1.3.3.6). Catalysed by acyl-CoA oxidase: A4U64_05475.
* 3-Oxo-OPC6-CoA <=> OPC4-CoA. OPC4-CoA + Acetyl-CoA <=> CoA + 3-Oxo-OPC6-CoA (R07895, EC 2.3.1.16). Catalysed by acetyl-CoA acyltransferase: A4U64_02530, A4U64_12415, A4U64_14655, A4U64_20650, A4U64_20730, A4U64_22500, A4U64_22600, A4U64_23750, A4U64_25960, A4U64_26325.
* OPC4-CoA <=> trans-2-Enoyl-OPC4-CoA. OPC4-CoA + FAD <=> trans-2-Enoyl-OPC4-CoA + FADH2 (R07896, EC 1.3.3.6). Catalysed by acyl-CoA oxidase: A4U64_05475.
* 3-Oxo-OPC4-CoA <=> (+)-7-Isojasmonic acid CoA. (+)-7-Isojasmonic acid CoA + Acetyl-CoA <=> CoA + 3-Oxo-OPC4-CoA (R07899, EC 2.3.1.16). Catalysed by acetyl-CoA acyltransferase: A4U64_02530, A4U64_12415, A4U64_14655, A4U64_20650, A4U64_20730, A4U64_22500, A4U64_22600, A4U64_23750, A4U64_25960, A4U64_26325.
* Acetoacetyl-CoA <=> (R)-3-Hydroxybutanoyl-CoA. (R)-3-Hydroxybutanoyl-CoA + NADP+ <=> Acetoacetyl-CoA + NADPH + H+ (R01977, EC 1.1.1.36). Catalysed by acetoacetyl-CoA reductase: A4U64_15475.
* (2S)-Ethylmalonyl-CoA <=> (2R)-Ethylmalonyl-CoA (R09979, EC 5.1.99.1). Catalysed by methylmalonyl-CoA/ethylmalonyl-CoA epimerase: A4U64_14355, A4U64_20175.
* 2-Oxoglutarate <=> L-Glutamate. L-Glutamate + NADP+ + H2O <=> 2-Oxoglutarate + Ammonia + NADPH + H+ (R00248, EC 1.4.1.13, 1.4.1.4). Catalysed by glutamate dehydrogenase (NADP+): A4U64_14055; glutamate synthase (NADPH) large chain: A4U64_09945, A4U64_24255; glutamate synthase (NADPH) small chain: gltD (A4U64_09950), gltD (A4U64_24250).
* D-Erythrose 4-phosphate + Glycerone phosphate <=> Sedoheptulose 1,7-bisphosphate. Sedoheptulose 1,7-bisphosphate <=> Glycerone phosphate + D-Erythrose 4-phosphate (R01829, EC 4.1.2.13). Catalysed by fructose-bisphosphate aldolase, class II: A4U64_04140.
* 5'-Methylthioadenosine <=> 5-Methylthio-D-ribose. 5'-Methylthioadenosine + H2O <=> Adenine + 5-Methylthio-D-ribose (R01401, EC 3.2.2.9). Catalysed by adenosylhomocysteine nucleosidase: A4U64_08085.
* 5'-Methylthioadenosine <=> S-Methyl-5-thio-D-ribose 1-phosphate. 5'-Methylthioadenosine + Orthophosphate <=> Adenine + S-Methyl-5-thio-D-ribose 1-phosphate (R01402, EC 2.4.2.28). Catalysed by purine-nucleoside/S-methyl-5'-thioadenosine phosphorylase / adenosine deaminase: A4U64_09415.
* Cobalt-sirohydrochlorin <=> Cobalt-factor III. Cobalt-sirohydrochlorin + S-Adenosyl-L-methionine <=> Cobalt-factor III + S-Adenosyl-L-homocysteine (R05808, EC 2.1.1.151). Catalysed by precorrin-2 C20-methyltransferase / precorrin-3B C17-methyltransferase: A4U64_04285.
